AGORA2 Streptococcus agalactiae MRI Z1 202: Alanine and aspartate metabolism
Organism: Streptococcus agalactiae MRI Z1 202
8 reactions and 8 genes.

- L-alanine <=> D-alanine in the cytosol. Alanine Racemase (EC 5.1.1.1), encoded by 1154839.3.1726.peg. Rhea 20252; KEGG R00401; MetaNetX MNXR95693.
- 2 D-alanine + ATP => ADP + D-Alanyl-D-alanine + H+ + phosphate in the cytosol. D-alanine--D-alanine ligase (EC 6.3.2.4), no gene assigned. MetaNetX MNXR614.
- N-acetyl-L-aspartate(2-) + H2O => Acetate + L-aspartate in the cytosol. N-Acetyl-L-Aspartate Amidohydrolase (EC 3.5.1.15), encoded by SAG0115_RS0108905. MetaNetX MNXR101806.
- L-aspartate + ATP + L-citrulline <=> AMP + N(omega)-(L-Arginino)succinate + H+ + Diphosphate in the cytosol. argininosuccinate synthase, reversible (EC 6.3.4.5), encoded by 1154839.3.1173_23.peg. MetaNetX MNXR783.
- N(omega)-(L-Arginino)succinate <=> L-arginine + Fumarate in the cytosol. Argininosuccinate Lyase (EC 4.3.2.1), encoded by 1154839.3.1039_25.peg or 1154839.3.1172_26.peg. Rhea 24023; KEGG R01086; MetaNetX MNXR95948.
- L-aspartate + ATP + Ammonium => AMP + L-asparagine + H+ + Diphosphate in the cytosol. asparagine synthetase (EC 6.3.1.1), encoded by 1154839.3.226.peg. MetaNetX MNXR81756.
- L-asparagine + H2O => L-aspartate + Ammonium in the cytosol. L-Asparagine Amidohydrolase / Cyanoamino Acid Metabolism / Nitrogen Metabolism Ec:3.5.1.1 Ec:3.5.1.38, encoded by 1154839.3.1731_15.peg. MetaNetX MNXR81754.
- 2-Oxoglutarate + L-aspartate <=> L-glutamate + Oxaloacetate in the cytosol. Aspartate Transaminase (EC 2.6.1.1), encoded by 1154839.3.300.peg. Rhea 21827; KEGG R00355; MetaNetX MNXR96079.

Genes: 1154839.3.1726.peg, 1154839.3.1039_25.peg, 1154839.3.1172_26.peg, 1154839.3.1173_23.peg, 1154839.3.226.peg, 1154839.3.300.peg, SAG0115_RS0108905, 1154839.3.1731_15.peg